2-acylglycerol O-acyltransferase 2 (gene MOGAT2, UniProt Q3SYC2, HMDBP03089, locus 11q13.5); also called Acyl-CoA:monoacylglycerol acyltransferase 2, Diacylglycerol O-acyltransferase candidate 5, Diacylglycerol acyltransferase 2-like protein 5, MGAT2, Monoacylglycerol O-acyltransferase 2, hDC5, hMGAT2 (part 5 of 49)

Organism: Homo sapiens

Associated metabolites:
TG(14:0/20:3(5Z,8Z,11Z)/16:0); TG(14:0/20:3(5Z,8Z,11Z)/18:0); TG(14:0/20:3(5Z,8Z,11Z)/20:0); TG(14:0/20:3(5Z,8Z,11Z)/22:0); TG(14:0/20:3(5Z,8Z,11Z)/24:0); TG(14:0/20:3(5Z,8Z,11Z)/14:1(9Z)); TG(14:0/20:3(5Z,8Z,11Z)/16:1(9Z)); TG(14:0/20:3(5Z,8Z,11Z)/18:1(11Z)); TG(14:0/20:3(5Z,8Z,11Z)/18:1(9Z)); TG(14:0/20:3(5Z,8Z,11Z)/20:1(11Z)); TG(14:0/20:3(5Z,8Z,11Z)/20:3(5Z,8Z,11Z)); TG(14:0/20:3(5Z,8Z,11Z)/22:1(13Z)); TG(14:0/20:3(5Z,8Z,11Z)/24:1(15Z)); TG(14:0/20:3(5Z,8Z,11Z)/18:2(9Z,12Z)); TG(14:0/20:3(5Z,8Z,11Z)/18:3(6Z,9Z,12Z)); TG(14:0/20:3(5Z,8Z,11Z)/20:2n6); TG(14:0/20:3(5Z,8Z,11Z)/20:3n6); TG(14:0/20:3(5Z,8Z,11Z)/20:4(5Z,8Z,11Z,14Z)); TG(14:0/20:3(5Z,8Z,11Z)/22:2(13Z,16Z)); TG(14:0/20:3(5Z,8Z,11Z)/22:4(7Z,10Z,13Z,16Z)); TG(14:0/20:3(5Z,8Z,11Z)/22:5(4Z,7Z,10Z,13Z,16Z)); TG(14:0/20:3(5Z,8Z,11Z)/18:3(9Z,12Z,15Z)); TG(14:0/20:3(5Z,8Z,11Z)/18:4(6Z,9Z,12Z,15Z)); TG(14:0/20:3(5Z,8Z,11Z)/20:4(8Z,11Z,14Z,17Z)); TG(14:0/20:3(5Z,8Z,11Z)/20:5(5Z,8Z,11Z,14Z,17Z)); TG(14:0/20:3(5Z,8Z,11Z)/22:5(7Z,10Z,13Z,16Z,19Z)); TG(14:0/20:3(5Z,8Z,11Z)/22:6(4Z,7Z,10Z,13Z,16Z,19Z)); TG(14:0/20:3(5Z,8Z,11Z)/O-18:0); TG(14:0/22:1(13Z)/14:0); TG(14:0/22:1(13Z)/15:0); TG(14:0/22:1(13Z)/16:0); TG(14:0/22:1(13Z)/18:0); TG(14:0/22:1(13Z)/20:0); TG(14:0/22:1(13Z)/22:0); TG(14:0/22:1(13Z)/24:0); TG(14:0/22:1(13Z)/14:1(9Z)); TG(14:0/22:1(13Z)/16:1(9Z)); TG(14:0/22:1(13Z)/18:1(11Z)); TG(14:0/22:1(13Z)/18:1(9Z)); TG(14:0/22:1(13Z)/20:1(11Z)); TG(14:0/22:1(13Z)/20:3(5Z,8Z,11Z)); TG(14:0/22:1(13Z)/22:1(13Z)); TG(14:0/22:1(13Z)/24:1(15Z)); TG(14:0/22:1(13Z)/18:2(9Z,12Z)); TG(14:0/22:1(13Z)/18:3(6Z,9Z,12Z)); TG(14:0/22:1(13Z)/20:2n6); TG(14:0/22:1(13Z)/20:3n6); TG(14:0/22:1(13Z)/20:4(5Z,8Z,11Z,14Z)); TG(14:0/22:1(13Z)/22:2(13Z,16Z)); TG(14:0/22:1(13Z)/22:4(7Z,10Z,13Z,16Z)); TG(14:0/22:1(13Z)/22:5(4Z,7Z,10Z,13Z,16Z)); TG(14:0/22:1(13Z)/18:3(9Z,12Z,15Z)); TG(14:0/22:1(13Z)/18:4(6Z,9Z,12Z,15Z)); TG(14:0/22:1(13Z)/20:4(8Z,11Z,14Z,17Z)); TG(14:0/22:1(13Z)/20:5(5Z,8Z,11Z,14Z,17Z)); TG(14:0/22:1(13Z)/22:5(7Z,10Z,13Z,16Z,19Z)); TG(14:0/22:1(13Z)/22:6(4Z,7Z,10Z,13Z,16Z,19Z)); TG(14:0/22:1(13Z)/O-18:0); TG(14:0/24:1(15Z)/14:0); TG(14:0/24:1(15Z)/15:0); TG(14:0/24:1(15Z)/16:0); TG(14:0/24:1(15Z)/18:0); TG(14:0/24:1(15Z)/20:0); TG(14:0/24:1(15Z)/22:0); TG(14:0/24:1(15Z)/24:0); TG(14:0/24:1(15Z)/14:1(9Z)); TG(14:0/24:1(15Z)/16:1(9Z)); TG(14:0/24:1(15Z)/18:1(11Z)); TG(14:0/24:1(15Z)/18:1(9Z)); TG(14:0/24:1(15Z)/20:1(11Z)); TG(14:0/24:1(15Z)/20:3(5Z,8Z,11Z)); TG(14:0/24:1(15Z)/22:1(13Z)); TG(14:0/24:1(15Z)/24:1(15Z)); TG(14:0/24:1(15Z)/18:2(9Z,12Z)); TG(14:0/24:1(15Z)/18:3(6Z,9Z,12Z)); TG(14:0/24:1(15Z)/20:2n6); TG(14:0/24:1(15Z)/20:3n6); TG(14:0/24:1(15Z)/20:4(5Z,8Z,11Z,14Z)); TG(14:0/24:1(15Z)/22:2(13Z,16Z)); TG(14:0/24:1(15Z)/22:4(7Z,10Z,13Z,16Z)); TG(14:0/24:1(15Z)/22:5(4Z,7Z,10Z,13Z,16Z)); TG(14:0/24:1(15Z)/18:3(9Z,12Z,15Z)); TG(14:0/24:1(15Z)/18:4(6Z,9Z,12Z,15Z)); TG(14:0/24:1(15Z)/20:4(8Z,11Z,14Z,17Z)); TG(14:0/24:1(15Z)/20:5(5Z,8Z,11Z,14Z,17Z)); TG(14:0/24:1(15Z)/22:5(7Z,10Z,13Z,16Z,19Z)); TG(14:0/24:1(15Z)/22:6(4Z,7Z,10Z,13Z,16Z,19Z)); TG(14:0/24:1(15Z)/O-18:0); TG(14:0/18:2(9Z,12Z)/14:0); TG(14:0/18:2(9Z,12Z)/15:0); TG(14:0/18:2(9Z,12Z)/16:0); TG(14:0/18:2(9Z,12Z)/18:0); TG(14:0/18:2(9Z,12Z)/20:0); TG(14:0/18:2(9Z,12Z)/22:0); TG(14:0/18:2(9Z,12Z)/24:0); TG(14:0/18:2(9Z,12Z)/14:1(9Z)); TG(14:0/18:2(9Z,12Z)/16:1(9Z)); TG(14:0/18:2(9Z,12Z)/18:1(11Z)); TG(14:0/18:2(9Z,12Z)/18:1(9Z)); TG(14:0/18:2(9Z,12Z)/20:1(11Z)); TG(14:0/18:2(9Z,12Z)/20:3(5Z,8Z,11Z)); TG(14:0/18:2(9Z,12Z)/22:1(13Z)); TG(14:0/18:2(9Z,12Z)/24:1(15Z)); TG(14:0/18:2(9Z,12Z)/18:2(9Z,12Z)); TG(14:0/18:2(9Z,12Z)/18:3(6Z,9Z,12Z)); TG(14:0/18:2(9Z,12Z)/20:2n6); TG(14:0/18:2(9Z,12Z)/20:3n6); TG(14:0/18:2(9Z,12Z)/20:4(5Z,8Z,11Z,14Z)); TG(14:0/18:2(9Z,12Z)/22:2(13Z,16Z)); TG(14:0/18:2(9Z,12Z)/22:4(7Z,10Z,13Z,16Z)); TG(14:0/18:2(9Z,12Z)/22:5(4Z,7Z,10Z,13Z,16Z)); TG(14:0/18:2(9Z,12Z)/18:3(9Z,12Z,15Z)); TG(14:0/18:2(9Z,12Z)/18:4(6Z,9Z,12Z,15Z)); TG(14:0/18:2(9Z,12Z)/20:4(8Z,11Z,14Z,17Z)); TG(14:0/18:2(9Z,12Z)/20:5(5Z,8Z,11Z,14Z,17Z)); TG(14:0/18:2(9Z,12Z)/22:5(7Z,10Z,13Z,16Z,19Z)); TG(14:0/18:2(9Z,12Z)/22:6(4Z,7Z,10Z,13Z,16Z,19Z)); TG(14:0/18:2(9Z,12Z)/O-18:0); TG(14:0/18:3(6Z,9Z,12Z)/14:0); TG(14:0/18:3(6Z,9Z,12Z)/15:0); TG(14:0/18:3(6Z,9Z,12Z)/16:0); TG(14:0/18:3(6Z,9Z,12Z)/18:0); TG(14:0/18:3(6Z,9Z,12Z)/20:0); TG(14:0/18:3(6Z,9Z,12Z)/22:0); TG(14:0/18:3(6Z,9Z,12Z)/24:0); TG(14:0/18:3(6Z,9Z,12Z)/14:1(9Z)); TG(14:0/18:3(6Z,9Z,12Z)/16:1(9Z)); TG(14:0/18:3(6Z,9Z,12Z)/18:1(11Z)); TG(14:0/18:3(6Z,9Z,12Z)/18:1(9Z)); TG(14:0/18:3(6Z,9Z,12Z)/20:1(11Z)); TG(14:0/18:3(6Z,9Z,12Z)/20:3(5Z,8Z,11Z)); TG(14:0/18:3(6Z,9Z,12Z)/22:1(13Z)); TG(14:0/18:3(6Z,9Z,12Z)/24:1(15Z)); TG(14:0/18:3(6Z,9Z,12Z)/18:2(9Z,12Z)); TG(14:0/18:3(6Z,9Z,12Z)/18:3(6Z,9Z,12Z)); TG(14:0/18:3(6Z,9Z,12Z)/20:2n6); TG(14:0/18:3(6Z,9Z,12Z)/20:3n6); TG(14:0/18:3(6Z,9Z,12Z)/20:4(5Z,8Z,11Z,14Z)); TG(14:0/18:3(6Z,9Z,12Z)/22:2(13Z,16Z)); TG(14:0/18:3(6Z,9Z,12Z)/22:4(7Z,10Z,13Z,16Z)); TG(14:0/18:3(6Z,9Z,12Z)/22:5(4Z,7Z,10Z,13Z,16Z)); TG(14:0/18:3(6Z,9Z,12Z)/18:3(9Z,12Z,15Z)); TG(14:0/18:3(6Z,9Z,12Z)/18:4(6Z,9Z,12Z,15Z)); TG(14:0/18:3(6Z,9Z,12Z)/20:4(8Z,11Z,14Z,17Z)); TG(14:0/18:3(6Z,9Z,12Z)/20:5(5Z,8Z,11Z,14Z,17Z)); TG(14:0/18:3(6Z,9Z,12Z)/22:5(7Z,10Z,13Z,16Z,19Z)); TG(14:0/18:3(6Z,9Z,12Z)/22:6(4Z,7Z,10Z,13Z,16Z,19Z)); TG(14:0/18:3(6Z,9Z,12Z)/O-18:0); TG(14:0/20:2n6/14:0); TG(14:0/20:2n6/15:0); TG(14:0/20:2n6/16:0); TG(14:0/20:2n6/18:0); TG(14:0/20:2n6/20:0); TG(14:0/20:2n6/22:0); TG(14:0/20:2n6/24:0); TG(14:0/20:2n6/14:1(9Z)); TG(14:0/20:2n6/16:1(9Z)); TG(14:0/20:2n6/18:1(11Z)); TG(14:0/20:2n6/18:1(9Z)); TG(14:0/20:2n6/20:1(11Z)); TG(14:0/20:2n6/20:3(5Z,8Z,11Z)); TG(14:0/20:2n6/22:1(13Z)); TG(14:0/20:2n6/24:1(15Z)); TG(14:0/20:2n6/18:2(9Z,12Z)); TG(14:0/20:2n6/18:3(6Z,9Z,12Z)); TG(14:0/20:2n6/20:2n6); TG(14:0/20:2n6/20:3n6); TG(14:0/20:2n6/20:4(5Z,8Z,11Z,14Z)); TG(14:0/20:2n6/22:2(13Z,16Z)); TG(14:0/20:2n6/22:4(7Z,10Z,13Z,16Z)); TG(14:0/20:2n6/22:5(4Z,7Z,10Z,13Z,16Z)); TG(14:0/20:2n6/18:3(9Z,12Z,15Z)); TG(14:0/20:2n6/18:4(6Z,9Z,12Z,15Z)); TG(14:0/20:2n6/20:4(8Z,11Z,14Z,17Z)); TG(14:0/20:2n6/20:5(5Z,8Z,11Z,14Z,17Z)); TG(14:0/20:2n6/22:5(7Z,10Z,13Z,16Z,19Z)); TG(14:0/20:2n6/22:6(4Z,7Z,10Z,13Z,16Z,19Z)); TG(14:0/20:2n6/O-18:0); TG(14:0/20:3n6/14:0); TG(14:0/20:3n6/15:0); TG(14:0/20:3n6/16:0); TG(14:0/20:3n6/18:0); TG(14:0/20:3n6/20:0); TG(14:0/20:3n6/22:0); TG(14:0/20:3n6/24:0); TG(14:0/20:3n6/14:1(9Z)); TG(14:0/20:3n6/16:1(9Z)); TG(14:0/20:3n6/18:1(11Z)); TG(14:0/20:3n6/18:1(9Z)); TG(14:0/20:3n6/20:1(11Z)); TG(14:0/20:3n6/20:3(5Z,8Z,11Z)); TG(14:0/20:3n6/22:1(13Z)); TG(14:0/20:3n6/24:1(15Z)); TG(14:0/20:3n6/18:2(9Z,12Z)); TG(14:0/20:3n6/18:3(6Z,9Z,12Z)); TG(14:0/20:3n6/20:2n6); TG(14:0/20:3n6/20:3n6); TG(14:0/20:3n6/20:4(5Z,8Z,11Z,14Z)); TG(14:0/20:3n6/22:2(13Z,16Z)); TG(14:0/20:3n6/22:4(7Z,10Z,13Z,16Z)); TG(14:0/20:3n6/22:5(4Z,7Z,10Z,13Z,16Z)); TG(14:0/20:3n6/18:3(9Z,12Z,15Z)); TG(14:0/20:3n6/18:4(6Z,9Z,12Z,15Z)); TG(14:0/20:3n6/20:4(8Z,11Z,14Z,17Z)); TG(14:0/20:3n6/20:5(5Z,8Z,11Z,14Z,17Z)); TG(14:0/20:3n6/22:5(7Z,10Z,13Z,16Z,19Z)); TG(14:0/20:3n6/22:6(4Z,7Z,10Z,13Z,16Z,19Z)); TG(14:0/20:3n6/O-18:0); TG(14:0/20:4(5Z,8Z,11Z,14Z)/14:0); TG(14:0/20:4(5Z,8Z,11Z,14Z)/15:0); TG(14:0/20:4(5Z,8Z,11Z,14Z)/16:0); TG(14:0/20:4(5Z,8Z,11Z,14Z)/18:0); TG(14:0/20:4(5Z,8Z,11Z,14Z)/20:0); TG(14:0/20:4(5Z,8Z,11Z,14Z)/22:0); TG(14:0/20:4(5Z,8Z,11Z,14Z)/24:0); TG(14:0/20:4(5Z,8Z,11Z,14Z)/14:1(9Z)); TG(14:0/20:4(5Z,8Z,11Z,14Z)/16:1(9Z)); TG(14:0/20:4(5Z,8Z,11Z,14Z)/18:1(11Z)); TG(14:0/20:4(5Z,8Z,11Z,14Z)/18:1(9Z)); TG(14:0/20:4(5Z,8Z,11Z,14Z)/20:1(11Z)); TG(14:0/20:4(5Z,8Z,11Z,14Z)/20:3(5Z,8Z,11Z)); TG(14:0/20:4(5Z,8Z,11Z,14Z)/22:1(13Z)); TG(14:0/20:4(5Z,8Z,11Z,14Z)/24:1(15Z)); TG(14:0/20:4(5Z,8Z,11Z,14Z)/18:2(9Z,12Z)); TG(14:0/20:4(5Z,8Z,11Z,14Z)/18:3(6Z,9Z,12Z)); TG(14:0/20:4(5Z,8Z,11Z,14Z)/20:2n6); TG(14:0/20:4(5Z,8Z,11Z,14Z)/20:3n6); TG(14:0/20:4(5Z,8Z,11Z,14Z)/20:4(5Z,8Z,11Z,14Z)); TG(14:0/20:4(5Z,8Z,11Z,14Z)/22:2(13Z,16Z)); TG(14:0/20:4(5Z,8Z,11Z,14Z)/22:4(7Z,10Z,13Z,16Z)); TG(14:0/20:4(5Z,8Z,11Z,14Z)/22:5(4Z,7Z,10Z,13Z,16Z)); TG(14:0/20:4(5Z,8Z,11Z,14Z)/18:3(9Z,12Z,15Z)); TG(14:0/20:4(5Z,8Z,11Z,14Z)/18:4(6Z,9Z,12Z,15Z)); TG(14:0/20:4(5Z,8Z,11Z,14Z)/20:4(8Z,11Z,14Z,17Z)); TG(14:0/20:4(5Z,8Z,11Z,14Z)/20:5(5Z,8Z,11Z,14Z,17Z)); TG(14:0/20:4(5Z,8Z,11Z,14Z)/22:5(7Z,10Z,13Z,16Z,19Z)); TG(14:0/20:4(5Z,8Z,11Z,14Z)/22:6(4Z,7Z,10Z,13Z,16Z,19Z)); TG(14:0/20:4(5Z,8Z,11Z,14Z)/O-18:0); TG(14:0/22:2(13Z,16Z)/14:0); TG(14:0/22:2(13Z,16Z)/15:0); TG(14:0/22:2(13Z,16Z)/16:0); TG(14:0/22:2(13Z,16Z)/18:0); TG(14:0/22:2(13Z,16Z)/20:0); TG(14:0/22:2(13Z,16Z)/22:0); TG(14:0/22:2(13Z,16Z)/24:0); TG(14:0/22:2(13Z,16Z)/14:1(9Z)); TG(14:0/22:2(13Z,16Z)/16:1(9Z)); TG(14:0/22:2(13Z,16Z)/18:1(11Z)); TG(14:0/22:2(13Z,16Z)/18:1(9Z)); TG(14:0/22:2(13Z,16Z)/20:1(11Z)); TG(14:0/22:2(13Z,16Z)/20:3(5Z,8Z,11Z)); TG(14:0/22:2(13Z,16Z)/22:1(13Z)); TG(14:0/22:2(13Z,16Z)/24:1(15Z)); TG(14:0/22:2(13Z,16Z)/18:2(9Z,12Z)); TG(14:0/22:2(13Z,16Z)/18:3(6Z,9Z,12Z)); TG(14:0/22:2(13Z,16Z)/20:2n6); TG(14:0/22:2(13Z,16Z)/20:3n6); TG(14:0/22:2(13Z,16Z)/20:4(5Z,8Z,11Z,14Z)); TG(14:0/22:2(13Z,16Z)/22:2(13Z,16Z)); TG(14:0/22:2(13Z,16Z)/22:4(7Z,10Z,13Z,16Z)); TG(14:0/22:2(13Z,16Z)/22:5(4Z,7Z,10Z,13Z,16Z)); TG(14:0/22:2(13Z,16Z)/18:3(9Z,12Z,15Z)); TG(14:0/22:2(13Z,16Z)/18:4(6Z,9Z,12Z,15Z)); TG(14:0/22:2(13Z,16Z)/20:4(8Z,11Z,14Z,17Z)); TG(14:0/22:2(13Z,16Z)/20:5(5Z,8Z,11Z,14Z,17Z)); TG(14:0/22:2(13Z,16Z)/22:5(7Z,10Z,13Z,16Z,19Z)); TG(14:0/22:2(13Z,16Z)/22:6(4Z,7Z,10Z,13Z,16Z,19Z)); TG(14:0/22:2(13Z,16Z)/O-18:0); TG(14:0/22:4(7Z,10Z,13Z,16Z)/14:0); TG(14:0/22:4(7Z,10Z,13Z,16Z)/15:0); TG(14:0/22:4(7Z,10Z,13Z,16Z)/16:0); TG(14:0/22:4(7Z,10Z,13Z,16Z)/18:0); TG(14:0/22:4(7Z,10Z,13Z,16Z)/20:0); TG(14:0/22:4(7Z,10Z,13Z,16Z)/22:0); TG(14:0/22:4(7Z,10Z,13Z,16Z)/24:0); TG(14:0/22:4(7Z,10Z,13Z,16Z)/14:1(9Z)); TG(14:0/22:4(7Z,10Z,13Z,16Z)/16:1(9Z)); TG(14:0/22:4(7Z,10Z,13Z,16Z)/18:1(11Z)); TG(14:0/22:4(7Z,10Z,13Z,16Z)/18:1(9Z)); TG(14:0/22:4(7Z,10Z,13Z,16Z)/20:1(11Z)); TG(14:0/22:4(7Z,10Z,13Z,16Z)/20:3(5Z,8Z,11Z)); TG(14:0/22:4(7Z,10Z,13Z,16Z)/22:1(13Z)); TG(14:0/22:4(7Z,10Z,13Z,16Z)/24:1(15Z)); TG(14:0/22:4(7Z,10Z,13Z,16Z)/18:2(9Z,12Z)); TG(14:0/22:4(7Z,10Z,13Z,16Z)/18:3(6Z,9Z,12Z)); TG(14:0/22:4(7Z,10Z,13Z,16Z)/20:2n6); TG(14:0/22:4(7Z,10Z,13Z,16Z)/20:3n6); TG(14:0/22:4(7Z,10Z,13Z,16Z)/20:4(5Z,8Z,11Z,14Z)); TG(14:0/22:4(7Z,10Z,13Z,16Z)/22:2(13Z,16Z)); TG(14:0/22:4(7Z,10Z,13Z,16Z)/22:4(7Z,10Z,13Z,16Z)); TG(14:0/22:4(7Z,10Z,13Z,16Z)/22:5(4Z,7Z,10Z,13Z,16Z)); TG(14:0/22:4(7Z,10Z,13Z,16Z)/18:3(9Z,12Z,15Z)); TG(14:0/22:4(7Z,10Z,13Z,16Z)/18:4(6Z,9Z,12Z,15Z)); TG(14:0/22:4(7Z,10Z,13Z,16Z)/20:4(8Z,11Z,14Z,17Z)); TG(14:0/22:4(7Z,10Z,13Z,16Z)/20:5(5Z,8Z,11Z,14Z,17Z)); TG(14:0/22:4(7Z,10Z,13Z,16Z)/22:5(7Z,10Z,13Z,16Z,19Z)); TG(14:0/22:4(7Z,10Z,13Z,16Z)/22:6(4Z,7Z,10Z,13Z,16Z,19Z)); TG(14:0/22:4(7Z,10Z,13Z,16Z)/O-18:0); TG(14:0/22:5(4Z,7Z,10Z,13Z,16Z)/14:0); TG(14:0/22:5(4Z,7Z,10Z,13Z,16Z)/15:0); TG(14:0/22:5(4Z,7Z,10Z,13Z,16Z)/16:0); TG(14:0/22:5(4Z,7Z,10Z,13Z,16Z)/18:0); TG(14:0/22:5(4Z,7Z,10Z,13Z,16Z)/20:0); TG(14:0/22:5(4Z,7Z,10Z,13Z,16Z)/22:0); TG(14:0/22:5(4Z,7Z,10Z,13Z,16Z)/24:0); TG(14:0/22:5(4Z,7Z,10Z,13Z,16Z)/14:1(9Z)); TG(14:0/22:5(4Z,7Z,10Z,13Z,16Z)/16:1(9Z)); TG(14:0/22:5(4Z,7Z,10Z,13Z,16Z)/18:1(11Z)); TG(14:0/22:5(4Z,7Z,10Z,13Z,16Z)/18:1(9Z)); TG(14:0/22:5(4Z,7Z,10Z,13Z,16Z)/20:1(11Z)); TG(14:0/22:5(4Z,7Z,10Z,13Z,16Z)/20:3(5Z,8Z,11Z)); TG(14:0/22:5(4Z,7Z,10Z,13Z,16Z)/22:1(13Z)); TG(14:0/22:5(4Z,7Z,10Z,13Z,16Z)/24:1(15Z)); TG(14:0/22:5(4Z,7Z,10Z,13Z,16Z)/18:2(9Z,12Z)); TG(14:0/22:5(4Z,7Z,10Z,13Z,16Z)/18:3(6Z,9Z,12Z)); TG(14:0/22:5(4Z,7Z,10Z,13Z,16Z)/20:2n6); TG(14:0/22:5(4Z,7Z,10Z,13Z,16Z)/20:3n6); TG(14:0/22:5(4Z,7Z,10Z,13Z,16Z)/20:4(5Z,8Z,11Z,14Z)); TG(14:0/22:5(4Z,7Z,10Z,13Z,16Z)/22:2(13Z,16Z)); TG(14:0/22:5(4Z,7Z,10Z,13Z,16Z)/22:4(7Z,10Z,13Z,16Z)); TG(14:0/22:5(4Z,7Z,10Z,13Z,16Z)/22:5(4Z,7Z,10Z,13Z,16Z)); TG(14:0/22:5(4Z,7Z,10Z,13Z,16Z)/18:3(9Z,12Z,15Z)); TG(14:0/22:5(4Z,7Z,10Z,13Z,16Z)/18:4(6Z,9Z,12Z,15Z)); TG(14:0/22:5(4Z,7Z,10Z,13Z,16Z)/20:4(8Z,11Z,14Z,17Z)); TG(14:0/22:5(4Z,7Z,10Z,13Z,16Z)/20:5(5Z,8Z,11Z,14Z,17Z)); TG(14:0/22:5(4Z,7Z,10Z,13Z,16Z)/22:5(7Z,10Z,13Z,16Z,19Z)); TG(14:0/22:5(4Z,7Z,10Z,13Z,16Z)/22:6(4Z,7Z,10Z,13Z,16Z,19Z)); TG(14:0/22:5(4Z,7Z,10Z,13Z,16Z)/O-18:0); TG(14:0/18:3(9Z,12Z,15Z)/14:0); TG(14:0/18:3(9Z,12Z,15Z)/15:0); TG(14:0/18:3(9Z,12Z,15Z)/16:0); TG(14:0/18:3(9Z,12Z,15Z)/18:0); TG(14:0/18:3(9Z,12Z,15Z)/20:0); TG(14:0/18:3(9Z,12Z,15Z)/22:0); TG(14:0/18:3(9Z,12Z,15Z)/24:0); TG(14:0/18:3(9Z,12Z,15Z)/14:1(9Z)); TG(14:0/18:3(9Z,12Z,15Z)/16:1(9Z)); TG(14:0/18:3(9Z,12Z,15Z)/18:1(11Z)); TG(14:0/18:3(9Z,12Z,15Z)/18:1(9Z)); TG(14:0/18:3(9Z,12Z,15Z)/20:1(11Z)); TG(14:0/18:3(9Z,12Z,15Z)/20:3(5Z,8Z,11Z)); TG(14:0/18:3(9Z,12Z,15Z)/22:1(13Z)); TG(14:0/18:3(9Z,12Z,15Z)/24:1(15Z)); TG(14:0/18:3(9Z,12Z,15Z)/18:2(9Z,12Z)); TG(14:0/18:3(9Z,12Z,15Z)/18:3(6Z,9Z,12Z)); TG(14:0/18:3(9Z,12Z,15Z)/20:2n6); TG(14:0/18:3(9Z,12Z,15Z)/20:3n6); TG(14:0/18:3(9Z,12Z,15Z)/20:4(5Z,8Z,11Z,14Z)); TG(14:0/18:3(9Z,12Z,15Z)/22:2(13Z,16Z)); TG(14:0/18:3(9Z,12Z,15Z)/22:4(7Z,10Z,13Z,16Z)); TG(14:0/18:3(9Z,12Z,15Z)/22:5(4Z,7Z,10Z,13Z,16Z)); TG(14:0/18:3(9Z,12Z,15Z)/18:3(9Z,12Z,15Z)); TG(14:0/18:3(9Z,12Z,15Z)/18:4(6Z,9Z,12Z,15Z)); TG(14:0/18:3(9Z,12Z,15Z)/20:4(8Z,11Z,14Z,17Z)); TG(14:0/18:3(9Z,12Z,15Z)/20:5(5Z,8Z,11Z,14Z,17Z)); TG(14:0/18:3(9Z,12Z,15Z)/22:5(7Z,10Z,13Z,16Z,19Z)); TG(14:0/18:3(9Z,12Z,15Z)/22:6(4Z,7Z,10Z,13Z,16Z,19Z)); TG(14:0/18:3(9Z,12Z,15Z)/O-18:0); TG(14:0/18:4(6Z,9Z,12Z,15Z)/14:0); TG(14:0/18:4(6Z,9Z,12Z,15Z)/15:0); TG(14:0/18:4(6Z,9Z,12Z,15Z)/16:0); TG(14:0/18:4(6Z,9Z,12Z,15Z)/18:0); TG(14:0/18:4(6Z,9Z,12Z,15Z)/20:0); TG(14:0/18:4(6Z,9Z,12Z,15Z)/22:0); TG(14:0/18:4(6Z,9Z,12Z,15Z)/24:0); TG(14:0/18:4(6Z,9Z,12Z,15Z)/14:1(9Z)); TG(14:0/18:4(6Z,9Z,12Z,15Z)/16:1(9Z)); TG(14:0/18:4(6Z,9Z,12Z,15Z)/18:1(11Z)); TG(14:0/18:4(6Z,9Z,12Z,15Z)/18:1(9Z)); TG(14:0/18:4(6Z,9Z,12Z,15Z)/20:1(11Z)); TG(14:0/18:4(6Z,9Z,12Z,15Z)/20:3(5Z,8Z,11Z)); TG(14:0/18:4(6Z,9Z,12Z,15Z)/22:1(13Z)); TG(14:0/18:4(6Z,9Z,12Z,15Z)/24:1(15Z)); TG(14:0/18:4(6Z,9Z,12Z,15Z)/18:2(9Z,12Z)); TG(14:0/18:4(6Z,9Z,12Z,15Z)/18:3(6Z,9Z,12Z)); TG(14:0/18:4(6Z,9Z,12Z,15Z)/20:2n6); TG(14:0/18:4(6Z,9Z,12Z,15Z)/20:3n6); TG(14:0/18:4(6Z,9Z,12Z,15Z)/20:4(5Z,8Z,11Z,14Z)); TG(14:0/18:4(6Z,9Z,12Z,15Z)/22:2(13Z,16Z)); TG(14:0/18:4(6Z,9Z,12Z,15Z)/22:4(7Z,10Z,13Z,16Z)); TG(14:0/18:4(6Z,9Z,12Z,15Z)/22:5(4Z,7Z,10Z,13Z,16Z)); TG(14:0/18:4(6Z,9Z,12Z,15Z)/18:3(9Z,12Z,15Z)); TG(14:0/18:4(6Z,9Z,12Z,15Z)/18:4(6Z,9Z,12Z,15Z)); TG(14:0/18:4(6Z,9Z,12Z,15Z)/20:4(8Z,11Z,14Z,17Z)); TG(14:0/18:4(6Z,9Z,12Z,15Z)/20:5(5Z,8Z,11Z,14Z,17Z)); TG(14:0/18:4(6Z,9Z,12Z,15Z)/22:5(7Z,10Z,13Z,16Z,19Z)); TG(14:0/18:4(6Z,9Z,12Z,15Z)/22:6(4Z,7Z,10Z,13Z,16Z,19Z)); TG(14:0/18:4(6Z,9Z,12Z,15Z)/O-18:0); TG(14:0/20:4(8Z,11Z,14Z,17Z)/14:0); TG(14:0/20:4(8Z,11Z,14Z,17Z)/15:0); TG(14:0/20:4(8Z,11Z,14Z,17Z)/16:0); TG(14:0/20:4(8Z,11Z,14Z,17Z)/18:0); TG(14:0/20:4(8Z,11Z,14Z,17Z)/20:0); TG(14:0/20:4(8Z,11Z,14Z,17Z)/22:0); TG(14:0/20:4(8Z,11Z,14Z,17Z)/24:0); TG(14:0/20:4(8Z,11Z,14Z,17Z)/14:1(9Z)); TG(14:0/20:4(8Z,11Z,14Z,17Z)/16:1(9Z)); TG(14:0/20:4(8Z,11Z,14Z,17Z)/18:1(11Z)); TG(14:0/20:4(8Z,11Z,14Z,17Z)/18:1(9Z)); TG(14:0/20:4(8Z,11Z,14Z,17Z)/20:1(11Z)); TG(14:0/20:4(8Z,11Z,14Z,17Z)/20:3(5Z,8Z,11Z)); TG(14:0/20:4(8Z,11Z,14Z,17Z)/22:1(13Z)); TG(14:0/20:4(8Z,11Z,14Z,17Z)/24:1(15Z)); TG(14:0/20:4(8Z,11Z,14Z,17Z)/18:2(9Z,12Z)); TG(14:0/20:4(8Z,11Z,14Z,17Z)/18:3(6Z,9Z,12Z)); TG(14:0/20:4(8Z,11Z,14Z,17Z)/20:2n6); TG(14:0/20:4(8Z,11Z,14Z,17Z)/20:3n6); TG(14:0/20:4(8Z,11Z,14Z,17Z)/20:4(5Z,8Z,11Z,14Z)); TG(14:0/20:4(8Z,11Z,14Z,17Z)/22:2(13Z,16Z)); TG(14:0/20:4(8Z,11Z,14Z,17Z)/22:4(7Z,10Z,13Z,16Z)); TG(14:0/20:4(8Z,11Z,14Z,17Z)/22:5(4Z,7Z,10Z,13Z,16Z)); TG(14:0/20:4(8Z,11Z,14Z,17Z)/18:3(9Z,12Z,15Z)); TG(14:0/20:4(8Z,11Z,14Z,17Z)/18:4(6Z,9Z,12Z,15Z)); TG(14:0/20:4(8Z,11Z,14Z,17Z)/20:4(8Z,11Z,14Z,17Z)); TG(14:0/20:4(8Z,11Z,14Z,17Z)/20:5(5Z,8Z,11Z,14Z,17Z)); TG(14:0/20:4(8Z,11Z,14Z,17Z)/22:5(7Z,10Z,13Z,16Z,19Z)); TG(14:0/20:4(8Z,11Z,14Z,17Z)/22:6(4Z,7Z,10Z,13Z,16Z,19Z)); TG(14:0/20:4(8Z,11Z,14Z,17Z)/O-18:0); TG(14:0/20:5(5Z,8Z,11Z,14Z,17Z)/14:0); TG(14:0/20:5(5Z,8Z,11Z,14Z,17Z)/15:0); TG(14:0/20:5(5Z,8Z,11Z,14Z,17Z)/16:0); TG(14:0/20:5(5Z,8Z,11Z,14Z,17Z)/18:0); TG(14:0/20:5(5Z,8Z,11Z,14Z,17Z)/20:0); TG(14:0/20:5(5Z,8Z,11Z,14Z,17Z)/22:0); TG(14:0/20:5(5Z,8Z,11Z,14Z,17Z)/24:0); TG(14:0/20:5(5Z,8Z,11Z,14Z,17Z)/14:1(9Z)); TG(14:0/20:5(5Z,8Z,11Z,14Z,17Z)/16:1(9Z)); TG(14:0/20:5(5Z,8Z,11Z,14Z,17Z)/18:1(11Z)); TG(14:0/20:5(5Z,8Z,11Z,14Z,17Z)/18:1(9Z)); TG(14:0/20:5(5Z,8Z,11Z,14Z,17Z)/20:1(11Z)); TG(14:0/20:5(5Z,8Z,11Z,14Z,17Z)/20:3(5Z,8Z,11Z)); TG(14:0/20:5(5Z,8Z,11Z,14Z,17Z)/22:1(13Z)); TG(14:0/20:5(5Z,8Z,11Z,14Z,17Z)/24:1(15Z)); TG(14:0/20:5(5Z,8Z,11Z,14Z,17Z)/18:2(9Z,12Z)); TG(14:0/20:5(5Z,8Z,11Z,14Z,17Z)/18:3(6Z,9Z,12Z)); TG(14:0/20:5(5Z,8Z,11Z,14Z,17Z)/20:2n6); TG(14:0/20:5(5Z,8Z,11Z,14Z,17Z)/20:3n6); TG(14:0/20:5(5Z,8Z,11Z,14Z,17Z)/20:4(5Z,8Z,11Z,14Z)); TG(14:0/20:5(5Z,8Z,11Z,14Z,17Z)/22:2(13Z,16Z)); TG(14:0/20:5(5Z,8Z,11Z,14Z,17Z)/22:4(7Z,10Z,13Z,16Z)); TG(14:0/20:5(5Z,8Z,11Z,14Z,17Z)/22:5(4Z,7Z,10Z,13Z,16Z)); TG(14:0/20:5(5Z,8Z,11Z,14Z,17Z)/18:3(9Z,12Z,15Z)); TG(14:0/20:5(5Z,8Z,11Z,14Z,17Z)/18:4(6Z,9Z,12Z,15Z)); TG(14:0/20:5(5Z,8Z,11Z,14Z,17Z)/20:4(8Z,11Z,14Z,17Z)); TG(14:0/20:5(5Z,8Z,11Z,14Z,17Z)/20:5(5Z,8Z,11Z,14Z,17Z)); TG(14:0/20:5(5Z,8Z,11Z,14Z,17Z)/22:5(7Z,10Z,13Z,16Z,19Z)); TG(14:0/20:5(5Z,8Z,11Z,14Z,17Z)/22:6(4Z,7Z,10Z,13Z,16Z,19Z)); TG(14:0/20:5(5Z,8Z,11Z,14Z,17Z)/O-18:0); TG(14:0/22:5(7Z,10Z,13Z,16Z,19Z)/14:0); TG(14:0/22:5(7Z,10Z,13Z,16Z,19Z)/15:0); TG(14:0/22:5(7Z,10Z,13Z,16Z,19Z)/16:0); TG(14:0/22:5(7Z,10Z,13Z,16Z,19Z)/18:0); TG(14:0/22:5(7Z,10Z,13Z,16Z,19Z)/20:0); TG(14:0/22:5(7Z,10Z,13Z,16Z,19Z)/22:0); TG(14:0/22:5(7Z,10Z,13Z,16Z,19Z)/24:0); TG(14:0/22:5(7Z,10Z,13Z,16Z,19Z)/14:1(9Z)); TG(14:0/22:5(7Z,10Z,13Z,16Z,19Z)/16:1(9Z)); TG(14:0/22:5(7Z,10Z,13Z,16Z,19Z)/18:1(11Z)); TG(14:0/22:5(7Z,10Z,13Z,16Z,19Z)/18:1(9Z)); TG(14:0/22:5(7Z,10Z,13Z,16Z,19Z)/20:1(11Z)); TG(14:0/22:5(7Z,10Z,13Z,16Z,19Z)/20:3(5Z,8Z,11Z)); TG(14:0/22:5(7Z,10Z,13Z,16Z,19Z)/22:1(13Z)); TG(14:0/22:5(7Z,10Z,13Z,16Z,19Z)/24:1(15Z)); TG(14:0/22:5(7Z,10Z,13Z,16Z,19Z)/18:2(9Z,12Z)); TG(14:0/22:5(7Z,10Z,13Z,16Z,19Z)/18:3(6Z,9Z,12Z)); TG(14:0/22:5(7Z,10Z,13Z,16Z,19Z)/20:2n6); TG(14:0/22:5(7Z,10Z,13Z,16Z,19Z)/20:3n6); TG(14:0/22:5(7Z,10Z,13Z,16Z,19Z)/20:4(5Z,8Z,11Z,14Z)); TG(14:0/22:5(7Z,10Z,13Z,16Z,19Z)/22:2(13Z,16Z)); TG(14:0/22:5(7Z,10Z,13Z,16Z,19Z)/22:4(7Z,10Z,13Z,16Z)); TG(14:0/22:5(7Z,10Z,13Z,16Z,19Z)/22:5(4Z,7Z,10Z,13Z,16Z)); TG(14:0/22:5(7Z,10Z,13Z,16Z,19Z)/18:3(9Z,12Z,15Z)); TG(14:0/22:5(7Z,10Z,13Z,16Z,19Z)/18:4(6Z,9Z,12Z,15Z)); TG(14:0/22:5(7Z,10Z,13Z,16Z,19Z)/20:4(8Z,11Z,14Z,17Z)); TG(14:0/22:5(7Z,10Z,13Z,16Z,19Z)/20:5(5Z,8Z,11Z,14Z,17Z)); TG(14:0/22:5(7Z,10Z,13Z,16Z,19Z)/22:5(7Z,10Z,13Z,16Z,19Z)); TG(14:0/22:5(7Z,10Z,13Z,16Z,19Z)/22:6(4Z,7Z,10Z,13Z,16Z,19Z)); TG(14:0/22:5(7Z,10Z,13Z,16Z,19Z)/O-18:0); TG(14:0/22:6(4Z,7Z,10Z,13Z,16Z,19Z)/14:0); TG(14:0/22:6(4Z,7Z,10Z,13Z,16Z,19Z)/15:0); TG(14:0/22:6(4Z,7Z,10Z,13Z,16Z,19Z)/16:0); TG(14:0/22:6(4Z,7Z,10Z,13Z,16Z,19Z)/18:0); TG(14:0/22:6(4Z,7Z,10Z,13Z,16Z,19Z)/20:0); TG(14:0/22:6(4Z,7Z,10Z,13Z,16Z,19Z)/22:0); TG(14:0/22:6(4Z,7Z,10Z,13Z,16Z,19Z)/24:0); TG(14:0/22:6(4Z,7Z,10Z,13Z,16Z,19Z)/14:1(9Z)); TG(14:0/22:6(4Z,7Z,10Z,13Z,16Z,19Z)/16:1(9Z)); TG(14:0/22:6(4Z,7Z,10Z,13Z,16Z,19Z)/18:1(11Z)); TG(14:0/22:6(4Z,7Z,10Z,13Z,16Z,19Z)/18:1(9Z)); TG(14:0/22:6(4Z,7Z,10Z,13Z,16Z,19Z)/20:1(11Z)); TG(14:0/22:6(4Z,7Z,10Z,13Z,16Z,19Z)/20:3(5Z,8Z,11Z)); TG(14:0/22:6(4Z,7Z,10Z,13Z,16Z,19Z)/22:1(13Z)); TG(14:0/22:6(4Z,7Z,10Z,13Z,16Z,19Z)/24:1(15Z)); TG(14:0/22:6(4Z,7Z,10Z,13Z,16Z,19Z)/18:2(9Z,12Z)); TG(14:0/22:6(4Z,7Z,10Z,13Z,16Z,19Z)/18:3(6Z,9Z,12Z)); TG(14:0/22:6(4Z,7Z,10Z,13Z,16Z,19Z)/20:2n6); TG(14:0/22:6(4Z,7Z,10Z,13Z,16Z,19Z)/20:3n6); TG(14:0/22:6(4Z,7Z,10Z,13Z,16Z,19Z)/20:4(5Z,8Z,11Z,14Z)); TG(14:0/22:6(4Z,7Z,10Z,13Z,16Z,19Z)/22:2(13Z,16Z)); TG(14:0/22:6(4Z,7Z,10Z,13Z,16Z,19Z)/22:4(7Z,10Z,13Z,16Z)); TG(14:0/22:6(4Z,7Z,10Z,13Z,16Z,19Z)/22:5(4Z,7Z,10Z,13Z,16Z)); TG(14:0/22:6(4Z,7Z,10Z,13Z,16Z,19Z)/18:3(9Z,12Z,15Z)); TG(14:0/22:6(4Z,7Z,10Z,13Z,16Z,19Z)/18:4(6Z,9Z,12Z,15Z)); TG(14:0/22:6(4Z,7Z,10Z,13Z,16Z,19Z)/20:4(8Z,11Z,14Z,17Z)); TG(14:0/22:6(4Z,7Z,10Z,13Z,16Z,19Z)/20:5(5Z,8Z,11Z,14Z,17Z)); TG(14:0/22:6(4Z,7Z,10Z,13Z,16Z,19Z)/22:5(7Z,10Z,13Z,16Z,19Z)); TG(14:0/22:6(4Z,7Z,10Z,13Z,16Z,19Z)/22:6(4Z,7Z,10Z,13Z,16Z,19Z)); TG(14:0/22:6(4Z,7Z,10Z,13Z,16Z,19Z)/O-18:0); TG(14:0/O-18:0/14:0); TG(14:0/O-18:0/15:0); TG(14:0/O-18:0/16:0); TG(14:0/O-18:0/18:0); TG(14:0/O-18:0/20:0); TG(14:0/O-18:0/22:0); TG(14:0/O-18:0/24:0); TG(14:0/O-18:0/14:1(9Z)); TG(14:0/O-18:0/16:1(9Z)); TG(14:0/O-18:0/18:1(11Z)); TG(14:0/O-18:0/18:1(9Z)); TG(14:0/O-18:0/20:1(11Z)); TG(14:0/O-18:0/20:3(5Z,8Z,11Z)); TG(14:0/O-18:0/22:1(13Z)); TG(14:0/O-18:0/24:1(15Z)); TG(14:0/O-18:0/18:2(9Z,12Z)); TG(14:0/O-18:0/18:3(6Z,9Z,12Z)); TG(14:0/O-18:0/20:2n6); TG(14:0/O-18:0/20:3n6); TG(14:0/O-18:0/20:4(5Z,8Z,11Z,14Z)); TG(14:0/O-18:0/22:2(13Z,16Z)); TG(14:0/O-18:0/22:4(7Z,10Z,13Z,16Z)); TG(14:0/O-18:0/22:5(4Z,7Z,10Z,13Z,16Z)); TG(14:0/O-18:0/18:3(9Z,12Z,15Z)); TG(14:0/O-18:0/18:4(6Z,9Z,12Z,15Z)); TG(14:0/O-18:0/20:4(8Z,11Z,14Z,17Z)); TG(14:0/O-18:0/20:5(5Z,8Z,11Z,14Z,17Z)); TG(14:0/O-18:0/22:5(7Z,10Z,13Z,16Z,19Z)); TG(14:0/O-18:0/22:6(4Z,7Z,10Z,13Z,16Z,19Z)); TG(15:0/14:0/15:0); TG(15:0/14:0/16:0); TG(15:0/14:0/18:0); TG(15:0/14:0/20:0); TG(15:0/14:0/22:0); TG(15:0/14:0/24:0); TG(15:0/14:0/14:1(9Z)); TG(15:0/14:0/16:1(9Z)); TG(15:0/14:0/18:1(11Z)); TG(15:0/14:0/18:1(9Z)); TG(15:0/14:0/20:1(11Z)); TG(15:0/14:0/20:3(5Z,8Z,11Z)); TG(15:0/14:0/22:1(13Z)); TG(15:0/14:0/24:1(15Z)); TG(15:0/14:0/18:2(9Z,12Z)); TG(15:0/14:0/18:3(6Z,9Z,12Z)); TG(15:0/14:0/20:2n6); TG(15:0/14:0/20:3n6); TG(15:0/14:0/20:4(5Z,8Z,11Z,14Z)); TG(15:0/14:0/22:2(13Z,16Z)); TG(15:0/14:0/22:4(7Z,10Z,13Z,16Z)); TG(15:0/14:0/22:5(4Z,7Z,10Z,13Z,16Z)); TG(15:0/14:0/18:3(9Z,12Z,15Z)); TG(15:0/14:0/18:4(6Z,9Z,12Z,15Z)); TG(15:0/14:0/20:4(8Z,11Z,14Z,17Z)); TG(15:0/14:0/20:5(5Z,8Z,11Z,14Z,17Z)); TG(15:0/14:0/22:5(7Z,10Z,13Z,16Z,19Z)); TG(15:0/14:0/22:6(4Z,7Z,10Z,13Z,16Z,19Z)); TG(15:0/14:0/O-18:0); TG(15:0/15:0/15:0); TG(15:0/15:0/16:0); TG(15:0/15:0/18:0); TG(15:0/15:0/20:0); TG(15:0/15:0/22:0); TG(15:0/15:0/24:0); TG(15:0/15:0/14:1(9Z)); TG(15:0/15:0/16:1(9Z)); TG(15:0/15:0/18:1(11Z)); TG(15:0/15:0/18:1(9Z)); TG(15:0/15:0/20:1(11Z)); TG(15:0/15:0/20:3(5Z,8Z,11Z)); TG(15:0/15:0/22:1(13Z)); TG(15:0/15:0/24:1(15Z)); TG(15:0/15:0/18:2(9Z,12Z)); TG(15:0/15:0/18:3(6Z,9Z,12Z)); TG(15:0/15:0/20:2n6); TG(15:0/15:0/20:3n6); TG(15:0/15:0/20:4(5Z,8Z,11Z,14Z)); TG(15:0/15:0/22:2(13Z,16Z)); TG(15:0/15:0/22:4(7Z,10Z,13Z,16Z)); TG(15:0/15:0/22:5(4Z,7Z,10Z,13Z,16Z)); TG(15:0/15:0/18:3(9Z,12Z,15Z)); TG(15:0/15:0/18:4(6Z,9Z,12Z,15Z)); TG(15:0/15:0/20:4(8Z,11Z,14Z,17Z)); TG(15:0/15:0/20:5(5Z,8Z,11Z,14Z,17Z)); TG(15:0/15:0/22:5(7Z,10Z,13Z,16Z,19Z)); TG(15:0/15:0/22:6(4Z,7Z,10Z,13Z,16Z,19Z)); TG(15:0/15:0/O-18:0); TG(15:0/16:0/15:0); TG(15:0/16:0/16:0); TG(15:0/16:0/18:0); TG(15:0/16:0/20:0); TG(15:0/16:0/22:0)